Fermentations: Mixed acid in Shigella dysenteriae M131649
Subsystem of Shigella dysenteriae M131649 SEED model (ModelSEED/ProjectNotebooks), a genome-scale metabolic model of Shigella dysenteriae M131649. It holds 4 reactions and 7 genes.

- ATP + Acetate + H+ ⇌ ADP + Acetylphosphate in the cytosol. ATP:acetate phosphotransferase (EC 2.7.2.1), encoded by peg.2511 or peg.499.
- NAD + Ethanol ⇌ NADH + H+ + Acetaldehyde in the cytosol. Ethanol:NAD+ oxidoreductase (EC 1.1.1.1), encoded by peg.1136 or peg.2607 or peg.2955 or peg.5352.
- NAD + CoA + Acetaldehyde ⇌ NADH + Acetyl-CoA + H+ in the cytosol. acetaldehyde:NAD+ oxidoreductase (CoA-acetylating) (EC 1.2.1.10), encoded by peg.2955.
- Phosphate + Oxaloacetate + 2 H+ ⇌ H2O + CO2 + Phosphoenolpyruvate in the cytosol. Orthophosphate:oxaloacetate carboxyl-lyase (phosphorylating) (EC 4.1.1.31), encoded by peg.382.

Genes: peg.2511, peg.499, peg.1136, peg.2607, peg.2955, peg.5352, peg.382